Pathway: Steroid degradation - Betaproteobacteria bacterium UKL13-2
KEGG pathway beb00984
Organism: Betaproteobacteria bacterium UKL13-2 (Prokaryotes > Bacteria > Betaproteobacteria > unclassified Betaproteobacteria)
Genes are placed on KEGG's reference pathway by orthology. The organism may not use every step.
Class: Metabolism > Xenobiotics biodegradation and metabolism

Reactions:
3-[(3aS,4S,5R,7aS)-5-Hydroxy-7a-methyl-1-oxooctahydro-1H-inden-4-yl]-3-oxopropanoyl-CoA => Acetyl-CoA + (3aS,4S,5R,7aS)-5-Hydroxy-7a-methyl-1-oxooctahydro-1H-indene-4-carboxyl-CoA. 3-[(3aS,4S,5R,7aS)-5-Hydroxy-7a-methyl-1-oxooctahydro-1H-inden-4-yl]-3-oxopropanoyl-CoA + CoA <=> (3aS,4S,5R,7aS)-5-Hydroxy-7a-methyl-1-oxooctahydro-1H-indene-4-carboxyl-CoA + Acetyl-CoA (R13479, EC 2.3.1.16). Catalysed by acetyl-CoA acyltransferase: AEM42_14425.
9-Carboxy-6-methyl-3,7-dioxononanoyl-CoA => Acetyl-CoA + 7-Carboxy-4-methyl-5-oxoheptanoyl-CoA. 9-Carboxy-6-methyl-3,7-dioxononanoyl-CoA + CoA <=> 7-Carboxy-4-methyl-5-oxoheptanoyl-CoA + Acetyl-CoA (R13483, EC 2.3.1.16). Catalysed by acetyl-CoA acyltransferase: AEM42_14425.
3,24-Dioxocholest-4-en-26-oyl-CoA => Propanoyl-CoA + 3-Oxochol-4-en-24-oyl-CoA. 3,24-Dioxocholest-4-en-26-oyl-CoA + CoA <=> 3-Oxochol-4-en-24-oyl-CoA + Propanoyl-CoA (R13467, EC 2.3.1.16). Catalysed by acetyl-CoA acyltransferase: AEM42_14425.
3,22-Dioxochol-4-en-24-oyl-CoA => Acetyl-CoA + 3-Oxopregnene-20-carboxyl-CoA. 3,22-Dioxochol-4-en-24-oyl-CoA + CoA <=> 3-Oxopregnene-20-carboxyl-CoA + Acetyl-CoA (R13471, EC 2.3.1.16). Catalysed by acetyl-CoA acyltransferase: AEM42_14425.
